Pathway: 2-Oxocarboxylic acid metabolism - Sphingomonas paeninsulae
KEGG pathway spha01210
Organism: Sphingomonas paeninsulae (Prokaryotes > Bacteria > Alphaproteobacteria > Sphingomonas)
Genes are placed on KEGG's reference pathway by orthology. The organism may not use every step.
Class: Pathway map

## Valine/isoleucine biosynthesis, pyruvate => valine / 2-oxobutanoate => isoleucine (module M00019, complete in this genome)
1. Pyruvate => (S)-2-Acetolactate. (S)-2-Acetolactate + CO2 <=> 2 Pyruvate (R00226, EC 2.2.1.6). Catalysed by acetolactate synthase I/II/III large subunit: D3Y57_17015, D3Y57_17945, D3Y57_19780; acetolactate synthase I/III small subunit: ilvN (D3Y57_19775).
2. (S)-2-Acetolactate <=> 3-Hydroxy-3-methyl-2-oxobutanoic acid (R05071, EC 1.1.1.86). Catalysed by ketol-acid reductoisomerase: ilvC (D3Y57_19770).
3. 3-Hydroxy-3-methyl-2-oxobutanoic acid => (R)-2,3-Dihydroxy-3-methylbutanoate. (R)-2,3-Dihydroxy-3-methylbutanoate + NADP+ <=> 3-Hydroxy-3-methyl-2-oxobutanoic acid + NADPH + H+ (R04440, EC 1.1.1.86). Catalysed by ketol-acid reductoisomerase: ilvC.
Alternative to steps 2-3: (S)-2-Acetolactate => (R)-2,3-Dihydroxy-3-methylbutanoate. (R)-2,3-Dihydroxy-3-methylbutanoate + NADP+ <=> (S)-2-Acetolactate + NADPH + H+ (R04439, EC 1.1.1.86). Catalysed by ketol-acid reductoisomerase: ilvC.
4. (R)-2,3-Dihydroxy-3-methylbutanoate => 3-Methyl-2-oxobutanoic acid. (R)-2,3-Dihydroxy-3-methylbutanoate <=> 3-Methyl-2-oxobutanoic acid + H2O (R04441, EC 4.2.1.9). Catalysed by dihydroxy-acid dehydratase: ilvD (D3Y57_18475).
5. 3-Methyl-2-oxobutanoic acid <=> L-Valine. L-Valine + 2-Oxoglutarate <=> 3-Methyl-2-oxobutanoic acid + L-Glutamate (R01214, EC 2.6.1.42). Catalysed by branched-chain amino acid aminotransferase: D3Y57_08205.
6. New starting compound: 2-Oxobutanoate => (S)-2-Aceto-2-hydroxybutanoate. Pyruvate + 2-Oxobutanoate <=> (S)-2-Aceto-2-hydroxybutanoate + CO2 (R08648, EC 2.2.1.6). Catalysed by acetolactate synthase I/II/III large subunit: D3Y57_17015, D3Y57_17945, D3Y57_19780; acetolactate synthase I/III small subunit: ilvN.
7. (S)-2-Aceto-2-hydroxybutanoate <=> (R)-3-Hydroxy-3-methyl-2-oxopentanoate (R05069, EC 1.1.1.86). Catalysed by ketol-acid reductoisomerase: ilvC.
8. (R)-3-Hydroxy-3-methyl-2-oxopentanoate => (R)-2,3-Dihydroxy-3-methylpentanoate. (R)-2,3-Dihydroxy-3-methylpentanoate + NADP+ <=> (R)-3-Hydroxy-3-methyl-2-oxopentanoate + NADPH + H+ (R05068, EC 1.1.1.86). Catalysed by ketol-acid reductoisomerase: ilvC.
9. (R)-2,3-Dihydroxy-3-methylpentanoate => (S)-3-Methyl-2-oxopentanoic acid. (R)-2,3-Dihydroxy-3-methylpentanoate <=> (S)-3-Methyl-2-oxopentanoic acid + H2O (R05070, EC 4.2.1.9). Catalysed by dihydroxy-acid dehydratase: ilvD.
10. (S)-3-Methyl-2-oxopentanoic acid <=> L-Isoleucine. L-Isoleucine + 2-Oxoglutarate <=> (S)-3-Methyl-2-oxopentanoic acid + L-Glutamate (R02199, EC 2.6.1.42). Catalysed by branched-chain amino acid aminotransferase: D3Y57_08205.

## Citrate cycle, first carbon oxidation, oxaloacetate => 2-oxoglutarate (module M00010, complete in this genome)
1. Oxaloacetate + Acetyl-CoA => Citrate. Citrate + CoA <=> Acetyl-CoA + H2O + Oxaloacetate (R00351, EC 2.3.3.1). Catalysed by citrate synthase: D3Y57_18630.
2. Citrate => Isocitrate. Citrate <=> cis-Aconitate + H2O (R01325, EC 4.2.1.3). Catalysed by aconitate hydratase A / 2-methylisocitrate dehydratase: acnA (D3Y57_11690). Then: Isocitrate <=> cis-Aconitate + H2O (R01900, EC 4.2.1.3). Catalysed by aconitate hydratase A / 2-methylisocitrate dehydratase: acnA. Alternatively: Citrate <=> Isocitrate (R01324, EC 4.2.1.3). Catalysed by aconitate hydratase A / 2-methylisocitrate dehydratase: acnA.
3. Isocitrate => 2-Oxoglutarate. Isocitrate + NADP+ <=> Oxalosuccinate + NADPH + H+ (R01899, EC 1.1.1.42). Catalysed by isocitrate dehydrogenase: D3Y57_06025. Then: Oxalosuccinate <=> 2-Oxoglutarate + CO2 (R00268, EC 1.1.1.42). Catalysed by isocitrate dehydrogenase: D3Y57_06025. Alternatively: Isocitrate + NADP+ <=> 2-Oxoglutarate + CO2 + NADPH + H+ (R00267, EC 1.1.1.42). Catalysed by isocitrate dehydrogenase: D3Y57_06025.

## Ornithine biosynthesis, glutamate => ornithine (module M00028, complete in this genome)
1. L-Glutamate => N-Acetyl-L-glutamate. Acetyl-CoA + L-Glutamate <=> CoA + N-Acetyl-L-glutamate (R00259, EC 2.3.1.1). Catalysed by glutamate N-acetyltransferase / amino-acid N-acetyltransferase: argJ (D3Y57_05660).
2. N-Acetyl-L-glutamate => N-Acetyl-L-glutamate 5-phosphate. ATP + N-Acetyl-L-glutamate <=> ADP + N-Acetyl-L-glutamate 5-phosphate (R02649, EC 2.7.2.8). Catalysed by acetylglutamate kinase: argB (D3Y57_11110).
3. N-Acetyl-L-glutamate 5-phosphate => N-Acetyl-L-glutamate 5-semialdehyde. N-Acetyl-L-glutamate 5-semialdehyde + Orthophosphate + NADP+ <=> N-Acetyl-L-glutamate 5-phosphate + NADPH + H+ (R03443, EC 1.2.1.38). Catalysed by N-acetyl-gamma-glutamyl-phosphate reductase: argC (D3Y57_18845).
4. N-Acetyl-L-glutamate 5-semialdehyde => N-Acetylornithine. N-Acetylornithine + 2-Oxoglutarate <=> N-Acetyl-L-glutamate 5-semialdehyde + L-Glutamate (R02283, EC 2.6.1.11). Catalysed by acetylornithine/N-succinyldiaminopimelate aminotransferase: D3Y57_16340.
5. N-Acetylornithine => L-Ornithine. N-Acetylornithine + L-Glutamate <=> L-Ornithine + N-Acetyl-L-glutamate (R02282, EC 2.3.1.35). Catalysed by glutamate N-acetyltransferase / amino-acid N-acetyltransferase: argJ.

## Leucine biosynthesis, 2-oxoisovalerate => 2-oxoisocaproate (module M00432, complete in this genome)
1. 3-Methyl-2-oxobutanoic acid + Acetyl-CoA => alpha-Isopropylmalate. alpha-Isopropylmalate + CoA <=> Acetyl-CoA + 3-Methyl-2-oxobutanoic acid + H2O (R01213, EC 2.3.3.13). Catalysed by 2-isopropylmalate synthase: leuA (D3Y57_19760).
2. alpha-Isopropylmalate => (2R,3S)-3-Isopropylmalate. alpha-Isopropylmalate <=> 2-Isopropylmaleate + H2O (R03968, EC 4.2.1.33). Catalysed by 3-isopropylmalate/(R)-2-methylmalate dehydratase large subunit: D3Y57_07670, leuC (D3Y57_17040); 3-isopropylmalate/(R)-2-methylmalate dehydratase small subunit: leuD (D3Y57_07665), leuD (D3Y57_17050). Then: (2R,3S)-3-Isopropylmalate <=> 2-Isopropylmaleate + H2O (R04001, EC 4.2.1.33). Catalysed by 3-isopropylmalate/(R)-2-methylmalate dehydratase large subunit: D3Y57_07670, leuC; 3-isopropylmalate/(R)-2-methylmalate dehydratase small subunit: leuD.
3. (2R,3S)-3-Isopropylmalate => 4-Methyl-2-oxopentanoate. (2R,3S)-3-Isopropylmalate + NAD+ <=> (2S)-2-Isopropyl-3-oxosuccinate + NADH + H+ (R04426, EC 1.1.1.85). Catalysed by 3-isopropylmalate dehydrogenase: leuB (D3Y57_09730). Then: 4-Methyl-2-oxopentanoate + CO2 <=> (2S)-2-Isopropyl-3-oxosuccinate (R01652). Non-enzymatic.

## Isoleucine biosynthesis, pyruvate => 2-oxobutanoate (module M00535, partly present)
1. Pyruvate => (R)-2-Methylmalate. Reaction R07399. No gene is listed for this step.
2. (R)-2-Methylmalate => 2-Methylmaleate. (R)-2-Methylmalate <=> 2-Methylmaleate + H2O (R03896, EC 4.2.1.35). Catalysed by 3-isopropylmalate/(R)-2-methylmalate dehydratase large subunit: D3Y57_07670, leuC; 3-isopropylmalate/(R)-2-methylmalate dehydratase small subunit: leuD.
3. 2-Methylmaleate => D-erythro-3-Methylmalate. 2-Methylmaleate + H2O <=> D-erythro-3-Methylmalate (R03898, EC 4.2.1.35). Catalysed by 3-isopropylmalate/(R)-2-methylmalate dehydratase large subunit: D3Y57_07670, leuC; 3-isopropylmalate/(R)-2-methylmalate dehydratase small subunit: leuD.
4. D-erythro-3-Methylmalate => 2-Oxobutanoate. 2-Oxobutanoate + CO2 + NADH + H+ <=> D-erythro-3-Methylmalate + NAD+ (R00994, EC 1.1.1.85). Catalysed by 3-isopropylmalate dehydrogenase: leuB.

## Further reactions
L-Aspartate => 4-Phospho-L-aspartate. ATP + L-Aspartate <=> ADP + 4-Phospho-L-aspartate (R00480, EC 2.7.2.4). Catalysed by aspartate kinase: D3Y57_11725.
4-Phospho-L-aspartate => L-Aspartate 4-semialdehyde. L-Aspartate 4-semialdehyde + Orthophosphate + NADP+ <=> 4-Phospho-L-aspartate + NADPH + H+ (R02291, EC 1.2.1.11). Catalysed by aspartate-semialdehyde dehydrogenase: D3Y57_06535.
2-Oxoglutarate => Succinyl-CoA. 2 Reduced ferredoxin + Succinyl-CoA + CO2 + 2 H+ <=> 2 Oxidized ferredoxin + 2-Oxoglutarate + CoA (R01197, EC 1.2.7.11, 1.2.7.3). Catalysed by 2-oxoglutarate/2-oxoacid ferredoxin oxidoreductase subunit alpha: D3Y57_18095; 2-oxoglutarate/2-oxoacid ferredoxin oxidoreductase subunit beta: D3Y57_18100.
2-Oxoglutarate => Succinyl-CoA. 2-Oxoglutarate + CoA + NAD+ <=> Succinyl-CoA + CO2 + NADH + H+ (R08549, EC 1.2.1.105). Catalysed by 2-oxoglutarate dehydrogenase E1 component: D3Y57_17505; dihydrolipoyl dehydrogenase: lpdA (D3Y57_09115), lpdA (D3Y57_17515); 2-oxoglutarate dehydrogenase E2 component (dihydrolipoamide succinyltransferase): odhB (D3Y57_17510).
2-Oxoadipate => Glutaryl-CoA. 2-Oxoadipate + CoA + NAD+ <=> Glutaryl-CoA + CO2 + NADH + H+ (R01933, EC 1.2.1.-). Catalysed by dihydrolipoyl dehydrogenase: lpdA; 2-oxoglutarate dehydrogenase E2 component (dihydrolipoamide succinyltransferase): odhB.
Pyruvate => Acetyl-CoA. Pyruvate + CoA + NAD+ <=> Acetyl-CoA + CO2 + NADH + H+ (R00209, EC 1.2.1.104). Catalysed by pyruvate dehydrogenase E1 component subunit alpha: pdhA (D3Y57_05875); pyruvate dehydrogenase E1 component subunit beta: D3Y57_05880; dihydrolipoyl dehydrogenase: lpdA; pyruvate dehydrogenase E2 component (dihydrolipoyllysine-residue acetyltransferase): D3Y57_09120.
Pyruvate => Acetyl-CoA. 2 Reduced ferredoxin + Acetyl-CoA + CO2 + 2 H+ <=> 2 Oxidized ferredoxin + Pyruvate + CoA (R01196, EC 1.2.7.11). Catalysed by 2-oxoglutarate/2-oxoacid ferredoxin oxidoreductase subunit alpha: D3Y57_18095; 2-oxoglutarate/2-oxoacid ferredoxin oxidoreductase subunit beta: D3Y57_18100.
3-Methyl-2-oxobutanoic acid => 2-Methylpropanoyl-CoA. 3-Methyl-2-oxobutanoic acid + CoA + NAD+ <=> 2-Methylpropanoyl-CoA + CO2 + NADH + H+ (R01210, EC 1.2.1.25). Catalysed by 2-oxoisovalerate dehydrogenase E1 component subunit alpha: D3Y57_02665, D3Y57_13700; 2-oxoisovalerate dehydrogenase E1 component subunit beta: D3Y57_13705; dihydrolipoyl dehydrogenase: lpdA; 2-oxoisovalerate dehydrogenase E2 component (dihydrolipoyl transacylase): D3Y57_02655, D3Y57_13710.
2-Oxobutanoate <=> (S)-2-Aminobutanoate. (S)-2-Aminobutanoate + 2-Oxoglutarate <=> 2-Oxobutanoate + L-Glutamate (R10991, EC 2.6.1.42). Catalysed by branched-chain amino acid aminotransferase: D3Y57_08205.
(S)-3-Methyl-2-oxopentanoic acid => (S)-2-Methylbutanoyl-CoA. (S)-3-Methyl-2-oxopentanoic acid + CoA + NAD+ <=> (S)-2-Methylbutanoyl-CoA + CO2 + NADH + H+ (R03171, EC 1.2.1.25). Catalysed by 2-oxoisovalerate dehydrogenase E1 component subunit alpha: D3Y57_02665, D3Y57_13700; 2-oxoisovalerate dehydrogenase E1 component subunit beta: D3Y57_13705; dihydrolipoyl dehydrogenase: lpdA; 2-oxoisovalerate dehydrogenase E2 component (dihydrolipoyl transacylase): D3Y57_02655, D3Y57_13710.
alpha-Isopropylmalate => (2R,3S)-3-Isopropylmalate. (2R,3S)-3-Isopropylmalate <=> alpha-Isopropylmalate (R10170, EC 4.2.1.33). Catalysed by 3-isopropylmalate/(R)-2-methylmalate dehydratase large subunit: D3Y57_07670, leuC; 3-isopropylmalate/(R)-2-methylmalate dehydratase small subunit: leuD.
(2R,3S)-3-Isopropylmalate => 4-Methyl-2-oxopentanoate. (2R,3S)-3-Isopropylmalate + NAD+ <=> 4-Methyl-2-oxopentanoate + CO2 + NADH + H+ (R10052, EC 1.1.1.85). Catalysed by 3-isopropylmalate dehydrogenase: leuB.
4-Methyl-2-oxopentanoate <=> L-Leucine. L-Leucine + 2-Oxoglutarate <=> 4-Methyl-2-oxopentanoate + L-Glutamate (R01090, EC 2.6.1.42). Catalysed by branched-chain amino acid aminotransferase: D3Y57_08205.
4-Methyl-2-oxopentanoate => 3-Methylbutanoyl-CoA. 4-Methyl-2-oxopentanoate + CoA + NAD+ <=> 3-Methylbutanoyl-CoA + CO2 + NADH + H+ (R01651, EC 1.2.1.25). Catalysed by 2-oxoisovalerate dehydrogenase E1 component subunit alpha: D3Y57_02665, D3Y57_13700; 2-oxoisovalerate dehydrogenase E1 component subunit beta: D3Y57_13705; dihydrolipoyl dehydrogenase: lpdA; 2-oxoisovalerate dehydrogenase E2 component (dihydrolipoyl transacylase): D3Y57_02655, D3Y57_13710.
2-(2'-Methylthio)ethylmalic acid <=> 3-(2'-Methylthio)ethylmalic acid (R08620, EC 4.2.1.170). Catalysed by 3-isopropylmalate/(R)-2-methylmalate dehydratase large subunit: D3Y57_07670, leuC.
Links 2-Oxo-5-methylthiopentanoic acid and Homomethionine. 2-Oxo-5-methylthiopentanoic acid + L-Amino acid <=> Homomethionine + 2-Oxo acid (R08622, EC 2.6.1.-). Catalysed by branched-chain amino acid aminotransferase: D3Y57_08205.
2-(3'-Methylthio)propylmalic acid <=> 3-(3'-Methylthio)propylmalic acid (R08624, EC 4.2.1.170). Catalysed by 3-isopropylmalate/(R)-2-methylmalate dehydratase large subunit: D3Y57_07670, leuC.
Links 2-Oxo-6-methylthiohexanoic acid and Dihomomethionine. 2-Oxo-6-methylthiohexanoic acid + L-Amino acid <=> Dihomomethionine + 2-Oxo acid (R08626, EC 2.6.1.-). Catalysed by branched-chain amino acid aminotransferase: D3Y57_08205.
2-(4'-Methylthio)butylmalic acid <=> 3-(4'-Methylthio)butylmalic acid (R08628, EC 4.2.1.170). Catalysed by 3-isopropylmalate/(R)-2-methylmalate dehydratase large subunit: D3Y57_07670, leuC.
2-(5'-Methylthio)pentylmalic acid <=> 3-(5'-Methylthio)pentylmalic acid (R08634, EC 4.2.1.170). Catalysed by 3-isopropylmalate/(R)-2-methylmalate dehydratase large subunit: D3Y57_07670, leuC.
2-(6'-Methylthio)hexylmalic acid <=> 3-(6'-Methylthio)hexylmalic acid (R08641, EC 4.2.1.170). Catalysed by 3-isopropylmalate/(R)-2-methylmalate dehydratase large subunit: D3Y57_07670, leuC.
2-(7'-Methylthio)heptylmalic acid <=> 3-(7'-Methylthio)heptylmalic acid (R08645, EC 4.2.1.170). Catalysed by 3-isopropylmalate/(R)-2-methylmalate dehydratase large subunit: D3Y57_07670, leuC.

## Modules complete in this genome
Valine/isoleucine biosynthesis, pyruvate => valine / 2-oxobutanoate => isoleucine (M00019)
Ornithine biosynthesis, glutamate => ornithine (M00028)
Citrate cycle, first carbon oxidation, oxaloacetate => 2-oxoglutarate (M00010)
Citrate cycle, second carbon oxidation, 2-oxoglutarate => oxaloacetate (M00011)
Leucine biosynthesis, 2-oxoisovalerate => 2-oxoisocaproate (M00432)
Pyruvate oxidation, pyruvate => acetyl-CoA (M00307)
